One subsystem of 303.754 (emmamglass/ProbioticsAndWomensHealth), a genome-scale metabolic model of Pseudomonas putida: 4 reactions and 1 gene.
The model file names no subsystems; reactions are grouped by the subsystem or pathway that their identifiers have in BiGG, VMH, KEGG or MetaCyc, so a group may be only a fragment of its pathway.
Gene identifiers with a prefix, such as ppt:PPS_2607, appear to be sequence matches in KEGG and can belong to other species.

1. anthracene,NADH:oxygen oxidoreductase (1,2-hydroxylating), EC 1.14.12.12
   Anthracene + NADH + O2 + H+ -> cis-1,2-Anthracenediol + NAD  (cytosol)
   Genes: ppt:PPS_2607

2. R09159, EC 1.14.12.12
   Benzpyrene + NADH + O2 + H+ -> Benzo[a]pyrene-cis-9,10-dihydrodiol + NAD  (cytosol)
   Genes: ppt:PPS_2607

3. rxn11655, EC 1.14.12.12
   Fluorene + NADH + O2 + H+ -> (+)-(1R,2S)-cis-3,4-Dihydroxy-3,4-dihyd + NAD  (cytosol)
   Genes: ppt:PPS_2607

4. Fluorene,Nadh:Oxygen Oxidoreductase, EC 1.14.-.-, 1.14.12.-, 1.14.12.12
   NADH + O2 + H+ + Fluorene -> 9-Fluorenol + H2O + NAD  (cytosol)
   Genes: ppt:PPS_2607

Subsystem: Polycyclic aromatic hydrocarbon degradation